Pathway: Citrate cycle (TCA cycle) - Micrococcus sp. HOU01
KEGG pathway micu00020
Organism: Micrococcus sp. HOU01 (Prokaryotes > Bacteria > Actinomycetota > Micrococcus)
Genes are placed on KEGG's reference pathway by orthology. The organism may not use every step.
Only part of this genome's gene assignments is listed here.
Class: Metabolism > Carbohydrate metabolism

[Pyruvate oxidation, pyruvate => acetyl-CoA (module M00307, complete in this genome)]
Step 1: Pyruvate + Thiamin diphosphate => 2-(alpha-Hydroxyethyl)thiamine diphosphate. Pyruvate + Thiamin diphosphate <=> 2-(alpha-Hydroxyethyl)thiamine diphosphate + CO2 (R00014, EC 1.2.4.1). Catalysed by pyruvate dehydrogenase E1 component: aceE (SOY78_07935).
Step 2: 2-(alpha-Hydroxyethyl)thiamine diphosphate + Enzyme N6-(lipoyl)lysine <=> [Dihydrolipoyllysine-residue acetyltransferase] S-acetyldihydrolipoyllysine + Thiamin diphosphate (R03270, EC 1.2.4.1). Catalysed by pyruvate dehydrogenase E1 component: aceE.
Step 3: [Dihydrolipoyllysine-residue acetyltransferase] S-acetyldihydrolipoyllysine <=> Acetyl-CoA + Enzyme N6-(dihydrolipoyl)lysine. Acetyl-CoA + Enzyme N6-(dihydrolipoyl)lysine <=> CoA + [Dihydrolipoyllysine-residue acetyltransferase] S-acetyldihydrolipoyllysine (R02569, EC 2.3.1.12). Catalysed by pyruvate dehydrogenase E2 component (dihydrolipoyllysine-residue acetyltransferase): sucB (SOY78_05765).
* Alternative to steps 1-3: Pyruvate => Acetyl-CoA. Pyruvate + CoA + NAD+ <=> Acetyl-CoA + CO2 + NADH + H+ (R00209, EC 1.2.1.104). Catalysed by pyruvate dehydrogenase E1 component: aceE; dihydrolipoyl dehydrogenase: lpdA (SOY78_05770); pyruvate dehydrogenase E2 component (dihydrolipoyllysine-residue acetyltransferase): sucB.
Step 4: Enzyme N6-(dihydrolipoyl)lysine <=> Enzyme N6-(lipoyl)lysine. Enzyme N6-(dihydrolipoyl)lysine + NAD+ <=> Enzyme N6-(lipoyl)lysine + NADH + H+ (R07618, EC 1.8.1.4). Catalysed by dihydrolipoyl dehydrogenase: lpdA.

[Citrate cycle, first carbon oxidation, oxaloacetate => 2-oxoglutarate (module M00010, complete in this genome)]
Step 1: Oxaloacetate + Acetyl-CoA <=> Citrate. Citrate + CoA <=> Acetyl-CoA + H2O + Oxaloacetate (R00351, EC 2.3.3.1). Catalysed by citrate synthase: SOY78_04755.
Step 2: Citrate <=> Isocitrate. Citrate <=> cis-Aconitate + H2O (R01325, EC 4.2.1.3). Catalysed by aconitate hydratase A / 2-methylisocitrate dehydratase: acnA (SOY78_05910). Then: Isocitrate <=> cis-Aconitate + H2O (R01900, EC 4.2.1.3). Catalysed by aconitate hydratase A / 2-methylisocitrate dehydratase: acnA. Alternatively: Citrate <=> Isocitrate (R01324, EC 4.2.1.3). Catalysed by aconitate hydratase A / 2-methylisocitrate dehydratase: acnA.
Step 3: Isocitrate => 2-Oxoglutarate. Reaction R01899 then R00268 or R00267 or R00709.

[Citrate cycle (TCA cycle, Krebs cycle) (module M00009, partly present)]
Step 1: Acetyl-CoA + Oxaloacetate <=> Citrate. Reaction R00351 (SOY78_04755), as in step 1 of module M00010.
Step 2: Citrate <=> Isocitrate. Reaction R01325 (acnA), as in step 2 of module M00010. Then: Reaction R01900 (acnA), as in step 2 of module M00010. Alternatively: Reaction R01324 (acnA), as in step 2 of module M00010.
Step 3: Isocitrate => 2-Oxoglutarate. Reaction R01899 then R00268 or R00267 or R00709.
Step 4: 2-Oxoglutarate + Enzyme N6-(lipoyl)lysine => [Dihydrolipoyllysine-residue succinyltransferase] S-succinyldihydrolipoyllysine. Reaction R00621 then R03316 or R01700.
Step 5: [Dihydrolipoyllysine-residue succinyltransferase] S-succinyldihydrolipoyllysine <=> Succinyl-CoA + Enzyme N6-(dihydrolipoyl)lysine. Reaction R02570.
Step 6: Enzyme N6-(dihydrolipoyl)lysine <=> Enzyme N6-(lipoyl)lysine. Reaction R07618 (lpdA), as in step 4 of module M00307.
Step 7: Succinyl-CoA <=> Succinate. ATP + Succinate + CoA <=> ADP + Orthophosphate + Succinyl-CoA (R00405, EC 6.2.1.5). Catalysed by succinyl-CoA synthetase alpha subunit: sucD (SOY78_10605); succinyl-CoA synthetase beta subunit: sucC (SOY78_10610).
Step 8: Succinate <=> Fumarate. Quinone + Succinate <=> Hydroquinone + Fumarate (R02164, EC 1.3.5.1). Catalysed by succinate dehydrogenase flavoprotein subunit: sdhA (SOY78_10340); succinate dehydrogenase iron-sulfur subunit: SOY78_10345; succinate dehydrogenase cytochrome b subunit: sdhC (SOY78_10330).
Step 9: Fumarate <=> (S)-Malate. Reaction R01082.
Step 10: (S)-Malate => Oxaloacetate. Reaction R00342 or R00361.

[Modules complete in this genome]
* Citrate cycle, first carbon oxidation, oxaloacetate => 2-oxoglutarate (M00010)
* Citrate cycle, second carbon oxidation, 2-oxoglutarate => oxaloacetate (M00011)
* Gluconeogenesis, oxaloacetate => fructose-6P (M00003)
* Pyruvate oxidation, pyruvate => acetyl-CoA (M00307)
* Methylcitrate cycle (M00982)
